A KEGG organism pathway
Organism: Escherichia sp. F1 (Prokaryotes > Bacteria > Enterobacteria > Escherichia)
Genes are placed on KEGG's reference pathway by orthology. The organism may not use every step.
Only part of this genome's gene assignments is listed here.

[Reaction sequence 1 (genes listed for only part of it)]
1) Palmitoyl-CoA => trans-Hexadec-2-enoyl-CoA. Palmitoyl-CoA + FAD <=> trans-Hexadec-2-enoyl-CoA + FADH2 (R01279, EC 1.3.99.-). Catalysed by acyl-CoA dehydrogenase: fadE (ACK8NJ_18570).
2) trans-Hexadec-2-enoyl-CoA <=> (S)-3-Hydroxyhexadecanoyl-CoA. (S)-3-Hydroxyhexadecanoyl-CoA <=> trans-Hexadec-2-enoyl-CoA + H2O (R04738, EC 4.2.1.17). Catalysed by 3-hydroxyacyl-CoA dehydrogenase / enoyl-CoA hydratase / 3-hydroxybutyryl-CoA epimerase: fadJ (ACK8NJ_07065); 3-hydroxyacyl-CoA dehydrogenase / enoyl-CoA hydratase / 3-hydroxybutyryl-CoA epimerase / enoyl-CoA isomerase: fadB (ACK8NJ_23065).
3) (S)-3-Hydroxyhexadecanoyl-CoA <=> 3-Oxopalmitoyl-CoA. (S)-3-Hydroxyhexadecanoyl-CoA + NAD+ <=> 3-Oxopalmitoyl-CoA + NADH + H+ (R04737, EC 1.1.1.35). Catalysed by 3-hydroxyacyl-CoA dehydrogenase / enoyl-CoA hydratase / 3-hydroxybutyryl-CoA epimerase: fadJ; 3-hydroxyacyl-CoA dehydrogenase / enoyl-CoA hydratase / 3-hydroxybutyryl-CoA epimerase / enoyl-CoA isomerase: fadB.
4) 3-Oxopalmitoyl-CoA <=> Tetradecanoyl-CoA + Acetyl-CoA. Tetradecanoyl-CoA + Acetyl-CoA <=> CoA + 3-Oxopalmitoyl-CoA (R03991, EC 2.3.1.16). Catalysed by acetyl-CoA acyltransferase: fadI (ACK8NJ_07060), fadA (ACK8NJ_23070).
5) Tetradecanoyl-CoA => trans-Tetradec-2-enoyl-CoA. Tetradecanoyl-CoA + FAD <=> trans-Tetradec-2-enoyl-CoA + FADH2 (R03990, EC 1.3.99.-). Catalysed by acyl-CoA dehydrogenase: fadE.
6) trans-Tetradec-2-enoyl-CoA <=> (S)-3-Hydroxytetradecanoyl-CoA. (S)-3-Hydroxytetradecanoyl-CoA <=> trans-Tetradec-2-enoyl-CoA + H2O (R04740, EC 4.2.1.17). Catalysed by 3-hydroxyacyl-CoA dehydrogenase / enoyl-CoA hydratase / 3-hydroxybutyryl-CoA epimerase: fadJ; 3-hydroxyacyl-CoA dehydrogenase / enoyl-CoA hydratase / 3-hydroxybutyryl-CoA epimerase / enoyl-CoA isomerase: fadB.
7) (S)-3-Hydroxytetradecanoyl-CoA <=> 3-Oxotetradecanoyl-CoA. (S)-3-Hydroxytetradecanoyl-CoA + NAD+ <=> 3-Oxotetradecanoyl-CoA + NADH (R04739, EC 1.1.1.35). Catalysed by 3-hydroxyacyl-CoA dehydrogenase / enoyl-CoA hydratase / 3-hydroxybutyryl-CoA epimerase: fadJ; 3-hydroxyacyl-CoA dehydrogenase / enoyl-CoA hydratase / 3-hydroxybutyryl-CoA epimerase / enoyl-CoA isomerase: fadB.
8) 3-Oxotetradecanoyl-CoA <=> Lauroyl-CoA + Acetyl-CoA. Lauroyl-CoA + Acetyl-CoA <=> CoA + 3-Oxotetradecanoyl-CoA (R03858, EC 2.3.1.16). Catalysed by acetyl-CoA acyltransferase: fadI, fadA.
9) Lauroyl-CoA => 2-trans-Dodecenoyl-CoA. Lauroyl-CoA + FAD <=> 2-trans-Dodecenoyl-CoA + FADH2 (R03857, EC 1.3.99.-). Catalysed by acyl-CoA dehydrogenase: fadE.
10) 2-trans-Dodecenoyl-CoA <=> (S)-3-Hydroxydodecanoyl-CoA. (S)-3-Hydroxydodecanoyl-CoA <=> 2-trans-Dodecenoyl-CoA + H2O (R04170, EC 4.2.1.17). Catalysed by 3-hydroxyacyl-CoA dehydrogenase / enoyl-CoA hydratase / 3-hydroxybutyryl-CoA epimerase: fadJ; 3-hydroxyacyl-CoA dehydrogenase / enoyl-CoA hydratase / 3-hydroxybutyryl-CoA epimerase / enoyl-CoA isomerase: fadB.
11) (S)-3-Hydroxydodecanoyl-CoA <=> 3-Oxododecanoyl-CoA. (S)-3-Hydroxydodecanoyl-CoA + NAD+ <=> 3-Oxododecanoyl-CoA + NADH + H+ (R04741, EC 1.1.1.35). Catalysed by 3-hydroxyacyl-CoA dehydrogenase / enoyl-CoA hydratase / 3-hydroxybutyryl-CoA epimerase: fadJ; 3-hydroxyacyl-CoA dehydrogenase / enoyl-CoA hydratase / 3-hydroxybutyryl-CoA epimerase / enoyl-CoA isomerase: fadB.
12) 3-Oxododecanoyl-CoA <=> Decanoyl-CoA + Acetyl-CoA. Decanoyl-CoA + Acetyl-CoA <=> CoA + 3-Oxododecanoyl-CoA (R04742, EC 2.3.1.16). Catalysed by acetyl-CoA acyltransferase: fadI, fadA.
13) Decanoyl-CoA => trans-Dec-2-enoyl-CoA. Decanoyl-CoA + FAD <=> trans-Dec-2-enoyl-CoA + FADH2 (R04754, EC 1.3.99.-). Catalysed by acyl-CoA dehydrogenase: fadE.
14) trans-Dec-2-enoyl-CoA <=> (S)-Hydroxydecanoyl-CoA. (S)-Hydroxydecanoyl-CoA <=> trans-Dec-2-enoyl-CoA + H2O (R04744, EC 4.2.1.17). Catalysed by 3-hydroxyacyl-CoA dehydrogenase / enoyl-CoA hydratase / 3-hydroxybutyryl-CoA epimerase: fadJ; 3-hydroxyacyl-CoA dehydrogenase / enoyl-CoA hydratase / 3-hydroxybutyryl-CoA epimerase / enoyl-CoA isomerase: fadB.
15) (S)-Hydroxydecanoyl-CoA <=> 3-Oxodecanoyl-CoA. Reaction R04743.
16) 3-Oxodecanoyl-CoA <=> Octanoyl-CoA + Acetyl-CoA. Octanoyl-CoA + Acetyl-CoA <=> CoA + 3-Oxodecanoyl-CoA (R03778, EC 2.3.1.16). Catalysed by acetyl-CoA acyltransferase: fadI, fadA.
17) Octanoyl-CoA => trans-Oct-2-enoyl-CoA. Octanoyl-CoA + FAD <=> trans-Oct-2-enoyl-CoA + FADH2 (R03777, EC 1.3.99.-). Catalysed by acyl-CoA dehydrogenase: fadE.
18) trans-Oct-2-enoyl-CoA <=> (S)-3-Hydroxyoctanoyl-CoA. (S)-3-Hydroxyoctanoyl-CoA <=> trans-Oct-2-enoyl-CoA + H2O (R04746, EC 4.2.1.17). Catalysed by 3-hydroxyacyl-CoA dehydrogenase / enoyl-CoA hydratase / 3-hydroxybutyryl-CoA epimerase: fadJ; 3-hydroxyacyl-CoA dehydrogenase / enoyl-CoA hydratase / 3-hydroxybutyryl-CoA epimerase / enoyl-CoA isomerase: fadB.
19) (S)-3-Hydroxyoctanoyl-CoA <=> 3-Oxooctanoyl-CoA. (S)-3-Hydroxyoctanoyl-CoA + NAD+ <=> 3-Oxooctanoyl-CoA + NADH + H+ (R04745, EC 1.1.1.35). Catalysed by 3-hydroxyacyl-CoA dehydrogenase / enoyl-CoA hydratase / 3-hydroxybutyryl-CoA epimerase: fadJ; 3-hydroxyacyl-CoA dehydrogenase / enoyl-CoA hydratase / 3-hydroxybutyryl-CoA epimerase / enoyl-CoA isomerase: fadB.
20) 3-Oxooctanoyl-CoA <=> Hexanoyl-CoA + Acetyl-CoA. Hexanoyl-CoA + Acetyl-CoA <=> CoA + 3-Oxooctanoyl-CoA (R04747, EC 2.3.1.16). Catalysed by acetyl-CoA acyltransferase: fadI, fadA.
21) Hexanoyl-CoA => trans-Hex-2-enoyl-CoA. Hexanoyl-CoA + FAD <=> trans-Hex-2-enoyl-CoA + FADH2 (R04751, EC 1.3.99.-). Catalysed by acyl-CoA dehydrogenase: fadE.
22) trans-Hex-2-enoyl-CoA <=> (S)-Hydroxyhexanoyl-CoA. (S)-Hydroxyhexanoyl-CoA <=> trans-Hex-2-enoyl-CoA + H2O (R04749, EC 4.2.1.17). Catalysed by 3-hydroxyacyl-CoA dehydrogenase / enoyl-CoA hydratase / 3-hydroxybutyryl-CoA epimerase: fadJ; 3-hydroxyacyl-CoA dehydrogenase / enoyl-CoA hydratase / 3-hydroxybutyryl-CoA epimerase / enoyl-CoA isomerase: fadB.
23) (S)-Hydroxyhexanoyl-CoA <=> 3-Oxohexanoyl-CoA. (S)-Hydroxyhexanoyl-CoA + NAD+ <=> 3-Oxohexanoyl-CoA + NADH + H+ (R04748, EC 1.1.1.35). Catalysed by 3-hydroxyacyl-CoA dehydrogenase / enoyl-CoA hydratase / 3-hydroxybutyryl-CoA epimerase: fadJ; 3-hydroxyacyl-CoA dehydrogenase / enoyl-CoA hydratase / 3-hydroxybutyryl-CoA epimerase / enoyl-CoA isomerase: fadB.
24) 3-Oxohexanoyl-CoA <=> Butanoyl-CoA + Acetyl-CoA. Acetyl-CoA + Butanoyl-CoA <=> CoA + 3-Oxohexanoyl-CoA (R01177, EC 2.3.1.16). Catalysed by acetyl-CoA acyltransferase: fadI, fadA.
25) Butanoyl-CoA => Crotonoyl-CoA. Butanoyl-CoA + FAD <=> FADH2 + Crotonoyl-CoA (R01175, EC 1.3.99.-). Catalysed by acyl-CoA dehydrogenase: fadE.
26) Crotonoyl-CoA <=> (S)-3-Hydroxybutanoyl-CoA. (S)-3-Hydroxybutanoyl-CoA <=> Crotonoyl-CoA + H2O (R03026, EC 4.2.1.17). Catalysed by 3-hydroxyacyl-CoA dehydrogenase / enoyl-CoA hydratase / 3-hydroxybutyryl-CoA epimerase: fadJ; 3-hydroxyacyl-CoA dehydrogenase / enoyl-CoA hydratase / 3-hydroxybutyryl-CoA epimerase / enoyl-CoA isomerase: fadB.
27) (S)-3-Hydroxybutanoyl-CoA <=> Acetoacetyl-CoA. (S)-3-Hydroxybutanoyl-CoA + NAD+ <=> Acetoacetyl-CoA + NADH + H+ (R01975, EC 1.1.1.35). Catalysed by 3-hydroxyacyl-CoA dehydrogenase / enoyl-CoA hydratase / 3-hydroxybutyryl-CoA epimerase: fadJ; 3-hydroxyacyl-CoA dehydrogenase / enoyl-CoA hydratase / 3-hydroxybutyryl-CoA epimerase / enoyl-CoA isomerase: fadB.
28) Acetoacetyl-CoA <=> Acetyl-CoA. 2 Acetyl-CoA <=> CoA + Acetoacetyl-CoA (R00238, EC 2.3.1.16). Catalysed by acetyl-CoA acyltransferase: fadI, fadA.

[Further reactions]
Hexadecanoic acid <=> Palmitoyl-CoA. ATP + Hexadecanoic acid + CoA <=> AMP + Palmitoyl-CoA + Diphosphate (R01280, EC 6.2.1.3). Catalysed by long-chain-fatty-acid---CoA ligase: fadD (ACK8NJ_10190).
(S)-3-Hydroxybutanoyl-CoA <=> (R)-3-Hydroxybutanoyl-CoA (R03276, EC 5.1.2.3). Catalysed by 3-hydroxyacyl-CoA dehydrogenase / enoyl-CoA hydratase / 3-hydroxybutyryl-CoA epimerase: fadJ; 3-hydroxyacyl-CoA dehydrogenase / enoyl-CoA hydratase / 3-hydroxybutyryl-CoA epimerase / enoyl-CoA isomerase: fadB.
Acyl-carrier protein + Long-chain fatty acid <=> Long-chain acyl-[acyl-carrier protein]. ATP + Long-chain fatty acid + Acyl-carrier protein <=> AMP + Diphosphate + Long-chain acyl-[acyl-carrier protein] (R01406, EC 6.2.1.20). Catalysed by acyl-[acyl-carrier-protein]-phospholipid O-acyltransferase / long-chain-fatty-acid--[acyl-carrier-protein] ligase: aas (ACK8NJ_04815).
cis,cis-3,6-Dodecadienoyl-CoA <=> trans,cis-Lauro-2,6-dienoyl-CoA (R04756, EC 5.3.3.8). Catalysed by 3-hydroxyacyl-CoA dehydrogenase / enoyl-CoA hydratase / 3-hydroxybutyryl-CoA epimerase / enoyl-CoA isomerase: fadB.
Primary alcohol <=> Aldehyde. Primary alcohol + NAD+ <=> Aldehyde + NADH + H+ (R00623, EC 1.1.1.1). Catalysed by S-(hydroxymethyl)glutathione dehydrogenase / alcohol dehydrogenase: frmA (ACK8NJ_17965); acetaldehyde dehydrogenase / alcohol dehydrogenase: adhE (ACK8NJ_13260); alcohol dehydrogenase, propanol-preferring: adhP (ACK8NJ_11805).
Oxidized rubredoxin => Reduced rubredoxin. 2 Reduced rubredoxin + NAD+ + H+ <=> 2 Oxidized rubredoxin + NADH (R02000, EC 1.18.1.3). Catalysed by 3-phenylpropionate/trans-cinnamate dioxygenase ferredoxin reductase component: hcaD (ACK8NJ_06105).

This pathway is Fatty acid degradation - Escherichia sp. F1.
KEGG pathway esf00071
Class: Metabolism > Lipid metabolism

[Modules complete in this genome]
beta-Oxidation, acyl-CoA synthesis (M00086)
beta-Oxidation (M00087)
